Prokaryote_Universal (emmamglass/reconstructor): Carbon fixation pathways in prokaryotes
Organism: an organism or community that the file does not name
17 reactions.
The model file names no subsystems; reactions are grouped by the subsystem or pathway that their identifiers have in BiGG, VMH, KEGG or MetaCyc, so a group may be only a fragment of its pathway.

reaction | equation | compartment | EC | gene rule | PMID
rxn00286_c: Succinyl-Coa:Malate Coa-Transferase | Succinyl-CoA + L-Malate <=> Succinate + Malyl-CoA | cytosol | 2.8.3.-, 2.8.3.22 | - | -
rxn00284_c: succinate:NAD+ oxidoreductase | NAD + Succinate <=> NADH + H+ + Fumarate | cytosol | 1.3.1.6 | - | -
rxn00288_c: Succinate:(acceptor) oxidoreductase | Fumarate + FADH2 => FAD + Succinate | cytosol | 1.3.99.1 | - | -
rxn27866_c: Nadh-Dependent Fumarate Reductase | NAD + Succinate <=> NADH + H+ + Fumarate | cytosol | 1.3.1.6 | - | -
rxn30176_c: Fumarate reductase | Fumarate + FADH2 => FAD + Succinate | cytosol | 1.3.99.1 | - | -
rxn40405_c: fumarate CoM:CoB oxidoreductase (succinate forming) | Fumarate + CoM + HTP <=> Succinate + CoM-S-S-CoB | cytosol | 1.3.4.1, 1.3.98.2 | - | -
rxn34271_c: Fumarate reductase | Fumarate + FADH2 => FAD + Succinate | cytosol | 1.3.99.1 | - | -
rxn00971_c: Citrate:CoA ligase (ADP-forming) | ATP + CoA + Citrate <=> ADP + Phosphate + (3S)-Citryl-CoA | cytosol | 6.2.1.18 | - | -
rxn00259_c: (3S)-Citryl-Coa Oxaloacetate-Lyase (Acetyl-Coa-Forming) | (3S)-Citryl-CoA <=> Acetyl-CoA + Oxaloacetate | cytosol | 4.1.3.34 | - | -
rxn06149_c: 5-Methyltetrahydrofolate:Corrinoid Co-Methyltransferase | H+ + 5-Methyltetrahydrofolate + Corrinoid <=> Tetrahydrofolate + Methylcorrinoid | cytosol | 2.1.1.-, 2.1.1.258, 2.3.1.169 | - | -
rxn16139_c: 4-hydroxybutyrate:CoA ligase (AMP-forming) | ATP + CoA + 4-Hydroxybutanoate => PPi + AMP + H+ + 4-Hydroxybutyryl-CoA | cytosol | 6.2.1.-, 6.2.1.40 | - | -
rxn16143_c: Mesaconyl-Coa C1,C4-Coa-Mutase | Mesaconyl-CoA <=> (E)-3-carboxybut-2-enoyl-CoA | cytosol | 2.8.3.-, 5.4.1.3 | - | -
rxn16142_c: (3S)-citramalyl-CoA hydro-lyase (mesaconyl-C4-CoA-forming) | H2O + (E)-3-carboxybut-2-enoyl-CoA <=> L-Citramalyl-CoA | cytosol | 4.2.1.153 | - | -
rxn16146_c: 3-Hydroxypropionate:Coa Ligase (Amp-Forming) | PPi + AMP + H+ + 3-Hydroxypropanoyl-CoA <=> ATP + CoA + Hydracrylic acid | cytosol | 6.2.1.36 | - | -
rxn40099_c | CoA + CO + 5-Methyltetrahydrofolate => Acetyl-CoA + H+ + Tetrahydrofolate | cytosol | - | - | -
rxn00668_c: Propanoyl-Coa:Nadp+ 2-Oxidoreductase | NADPH + H+ + Acrylyl-CoA <=> NADP + Propionyl-CoA | cytosol | 1.3.1.-, 1.3.1.84 | - | -
rxn35427_c: Propanoyl-Coa:Nadp+ 2-Oxidoreductase, Nucleus | NADP + Propionyl-CoA <=> NADPH + H+ + Acrylyl-CoA | cytosol | 1.3.1.-, 1.3.1.84 | - | -